One subsystem of model (SysBioChalmers/EnzymeConstrained_humanModels), a genome-scale metabolic model of Homo sapiens: 55 reactions and 3 genes.

1. HMR_2591, EC 2.3.1.21
   CoA + O-acetylcarnitine <-> acetyl-CoA + L-carnitine  (cytosol)
   Genes: CPT1A or CPT1C or CPT1B
   Evidence: PMID 14598172, 2351134, 6361812, 8132483

2. HMR_0159, EC 2.3.1.21
   butyryl-CoA + L-carnitine <-> CoA + O-butanoylcarnitine  (cytosol)
   Genes: CPT1A or CPT1C or CPT1B
   Evidence: PMID 12133002, 4475632, 5810070

3. HMR_2594, EC 2.3.1.21
   CoA + O-propanoylcarnitine <-> L-carnitine + propanoyl-CoA  (cytosol)
   Genes: CPT1A or CPT1C or CPT1B
   Evidence: PMID 12133002, 4475632, 5810070

4. HMR_2599, EC 2.3.1.21
   CoA + malonyl-carnitin <-> L-carnitine + malonyl-CoA  (cytosol)
   Genes: CPT1A or CPT1C or CPT1B
   Evidence: PMID 1735445, 1988962, 2355017, 6361812, 7892212

5. Carnitine O-Palmitoyltransferase, EC 2.3.1.21
   CoA + dodecanoylcarnitine <-> lauroyl-CoA + L-carnitine  (cytosol)
   Genes: CPT1A or CPT1C or CPT1B

6. HMR_2605, EC 2.3.1.21
   CoA + tridecanoylcarnitine <-> L-carnitine + tridecanoyl-CoA  (cytosol)
   Genes: CPT1A or CPT1C or CPT1B

7. Carnitine O-Palmitoyltransferase, EC 2.3.1.21
   CoA + tetradecanoylcarnitine <-> L-carnitine + myristoyl-CoA  (cytosol)
   Genes: CPT1A or CPT1C or CPT1B

8. Carnitine O-Palmitoyltransferase, EC 2.3.1.21
   (9E)-tetradecenoyl-CoA + L-carnitine <-> CoA + tetradecenoylcarnitine(5)  (cytosol)
   Genes: CPT1A or CPT1C or CPT1B

9. HMR_2614, EC 2.3.1.21
   (7Z)-tetradecenoyl-CoA + L-carnitine <-> CoA + tetradecenoylcarnitine(7)  (cytosol)
   Genes: CPT1A or CPT1C or CPT1B

10. Carnitine O-Palmitoyltransferase, EC 2.3.1.21
   5-tetradecenoyl-CoA + L-carnitine <-> CoA + tetradecenoylcarnitine(9)  (cytosol)
   Genes: CPT1A or CPT1C or CPT1B

11. HMR_2623, EC 2.3.1.21
   CoA + pentadecanoylcarnitine <-> L-carnitine + pentadecanoyl-CoA  (cytosol)
   Genes: CPT1A or CPT1C or CPT1B

12. HMR_2626, EC 2.3.1.21
   CoA + L-palmitoylcarnitine <-> L-carnitine + palmitoyl-CoA  (cytosol)
   Genes: CPT1A or CPT1C or CPT1B
   Evidence: PMID 1735445, 1988962, 2355017, 6361812, 7892212, 14517221, 9691089, 11790793, 14711372, 11356169, 9344464

13. Carnitine O-Palmitoyltransferase, EC 2.3.1.21
   7-hexadecenoyl-CoA + L-carnitine <-> CoA + hexadecenoylcarnitine(9)  (cytosol)
   Genes: CPT1A or CPT1C or CPT1B

14. HMR_2636, EC 2.3.1.21
   CoA + palmitoleoyl-carnitine <-> L-carnitine + palmitoleoyl-CoA  (cytosol)
   Genes: CPT1A or CPT1C or CPT1B
   Evidence: PMID 1735445, 1988962, 2355017, 6361812, 7892212

15. HMR_2642, EC 2.3.1.21
   CoA + heptadecanoylcarnitine <-> heptadecanoyl-CoA + L-carnitine  (cytosol)
   Genes: CPT1A or CPT1C or CPT1B

16. Carnitine O-Palmitoyltransferase, EC 2.3.1.21
   (10Z)-heptadecenoyl-CoA + L-carnitine <-> CoA + heptadecenoylcarnitine(7)  (cytosol)
   Genes: CPT1A or CPT1C or CPT1B

17. Carnitine O-Palmitoyltransferase, EC 2.3.1.21
   9-heptadecenoyl-CoA + L-carnitine <-> CoA + heptadecenoylcarnitine(8)  (cytosol)
   Genes: CPT1A or CPT1C or CPT1B

18. HMR_2654, EC 2.3.1.21
   CoA + stearoylcarnitine <-> L-carnitine + stearoyl-CoA  (cytosol)
   Genes: CPT1A or CPT1C or CPT1B

19. Carnitine O-Palmitoyltransferase, EC 2.3.1.21
   (13Z)-octadecenoyl-CoA + L-carnitine <-> CoA + octadecenoylcarnitine(5)  (cytosol)
   Genes: CPT1A or CPT1C or CPT1B

20. HMR_2660, EC 2.3.1.21
   CoA + octadecenoylcarnitine(7) <-> cis-vaccenoyl-CoA + L-carnitine  (cytosol)
   Genes: CPT1A or CPT1C or CPT1B

21. HMR_2663, EC 2.3.1.21
   CoA + L-oleoylcarnitine <-> L-carnitine + oleoyl-CoA  (cytosol)
   Genes: CPT1A or CPT1C or CPT1B
   Evidence: PMID 1735445, 1988962, 2355017, 6361812, 7892212

22. Carnitine O-Palmitoyltransferase, EC 2.3.1.21
   (9E)-octadecenoyl-CoA + L-carnitine <-> (9E)-octadecenoylcarnitine + CoA  (cytosol)
   Genes: CPT1A or CPT1C or CPT1B

23. Carnitine O-Palmitoyltransferase, EC 2.3.1.21
   (7Z)-octadecenoyl-CoA + L-carnitine <-> CoA + octadecenoylcarnitine(11)  (cytosol)
   Genes: CPT1A or CPT1C or CPT1B

24. HMR_2672, EC 2.3.1.21
   (6Z,9Z)-octadecadienoyl-CoA + L-carnitine <-> (6Z,9Z)-octadecadienoylcarnitine + CoA  (cytosol)
   Genes: CPT1A or CPT1C or CPT1B

25. Carnitine O-Palmitoyltransferase, EC 2.3.1.21
   CoA + nonadecanoylcarnitine <-> L-carnitine + nonadecanoyl-CoA  (cytosol)
   Genes: CPT1A or CPT1C or CPT1B

26. HMR_2678, EC 2.3.1.21
   CoA + eicosanoylcarnitine <-> eicosanoyl-CoA + L-carnitine  (cytosol)
   Genes: CPT1A or CPT1C or CPT1B

27. Carnitine O-Palmitoyltransferase, EC 2.3.1.21
   (13Z)-eicosenoyl-CoA + L-carnitine <-> CoA + eicosenoylcarnitine(7)  (cytosol)
   Genes: CPT1A or CPT1C or CPT1B

28. Carnitine O-Palmitoyltransferase, EC 2.3.1.21
   (11Z)-eicosenoyl-CoA + L-carnitine <-> CoA + eicosenoylcarnitine(9)  (cytosol)
   Genes: CPT1A or CPT1C or CPT1B

29. Carnitine O-Palmitoyltransferase, EC 2.3.1.21
   9-eicosenoyl-CoA + L-carnitine <-> CoA + eicosenoylcarnitine(11)  (cytosol)
   Genes: CPT1A or CPT1C or CPT1B

30. Carnitine O-Palmitoyltransferase, EC 2.3.1.21
   (8Z,11Z)-eicosadienoyl-CoA + L-carnitine <-> (8Z,11Z)-eicosadienoylcarnitine + CoA  (cytosol)
   Genes: CPT1A or CPT1C or CPT1B

31. Carnitine O-Palmitoyltransferase, EC 2.3.1.21
   (5Z,8Z,11Z)-eicosatrienoyl-CoA + L-carnitine <-> (5Z,8Z,11Z)-eicosatrienoylcarnitine + CoA  (cytosol)
   Genes: CPT1A or CPT1C or CPT1B

32. Carnitine O-Palmitoyltransferase, EC 2.3.1.21
   CoA + heneicosanoylcarnitine <-> heneicosanoyl-CoA + L-carnitine  (cytosol)
   Genes: CPT1A or CPT1C or CPT1B

33. Carnitine O-Palmitoyltransferase, EC 2.3.1.21
   CoA + docosanoylcarnitine <-> docosanoyl-CoA + L-carnitine  (cytosol)
   Genes: CPT1A or CPT1C or CPT1B

34. Carnitine O-Palmitoyltransferase, EC 2.3.1.21
   (13Z)-docosenoyl-CoA + L-carnitine <-> CoA + docosenoylcarnitine  (cytosol)
   Genes: CPT1A or CPT1C or CPT1B

35. Carnitine O-Palmitoyltransferase, EC 2.3.1.21
   (11Z)-docosenoyl-CoA + L-carnitine <-> CoA + docosenoylcarnitine(11)  (cytosol)
   Genes: CPT1A or CPT1C or CPT1B

36. Carnitine O-Palmitoyltransferase, EC 2.3.1.21
   CoA + octadecatrienoylcarnitine <-> L-carnitine + linolenoyl-CoA  (cytosol)
   Genes: CPT1A or CPT1C or CPT1B

37. HMR_2714, EC 2.3.1.21
   (6Z,9Z,12Z,15Z)-octadecatetraenoyl-CoA + L-carnitine <-> (6Z,9Z,12Z,15Z)-octadecatetraenoylcarnitine + CoA  (cytosol)
   Genes: CPT1A or CPT1C or CPT1B

38. HMR_2717, EC 2.3.1.21
   (8Z,11Z,14Z,17Z)-eicosatetraenoyl-CoA + L-carnitine <-> (8Z,11Z,14Z,17Z)-eicosatetraenoylcarnitine + CoA  (cytosol)
   Genes: CPT1A or CPT1C or CPT1B

39. HMR_2720, EC 2.3.1.21
   (5Z,8Z,11Z,14Z,17Z)-eicosapentaenoyl-CoA + L-carnitine <-> (5Z,8Z,11Z,14Z,17Z)-eicosapentaenoylcarnitine + CoA  (cytosol)
   Genes: CPT1A or CPT1C or CPT1B

40. HMR_2726, EC 2.3.1.21
   (7Z,10Z,13Z,16Z,19Z)-docosapentaenoyl-CoA + L-carnitine <-> (7Z,10Z,13Z,16Z,19Z)-docosapentaenoylcarnitine + CoA  (cytosol)
   Genes: CPT1A or CPT1C or CPT1B

41. HMR_2730, EC 2.3.1.21
   (4Z,7Z,10Z,13Z,16Z,19Z)-docosahexaenoyl-CoA + L-carnitine <-> CoA + docosahexaenoylcarnitine  (cytosol)
   Genes: CPT1A or CPT1C or CPT1B

42. Carnitine O-Palmitoyltransferase, EC 2.3.1.21
   (11Z,14Z,17Z)-eicosatrienoyl-CoA + L-carnitine <-> (11Z,14Z,17Z)-eicosatrienoylcarnitine + CoA  (cytosol)
   Genes: CPT1A or CPT1C or CPT1B

43. Carnitine O-Palmitoyltransferase, EC 2.3.1.21
   13,16,19-docosatrienoyl-CoA + L-carnitine <-> 13,16,19-docosatrienoylcarnitine + CoA  (cytosol)
   Genes: CPT1A or CPT1C or CPT1B

44. Carnitine O-Palmitoyltransferase, EC 2.3.1.21
   10,13,16,19-docosatetraenoyl-CoA + L-carnitine <-> 10,13,16,19-docosatetraenoylcarnitine + CoA  (cytosol)
   Genes: CPT1A or CPT1C or CPT1B

45. HMR_2742, EC 2.3.1.21
   CoA + linoleic-carnitine <-> L-carnitine + linoleoyl-CoA  (cytosol)
   Genes: CPT1A or CPT1C or CPT1B
   Evidence: PMID 1735445, 1988962, 2355017, 6361812, 7892212

46. HMR_2746, EC 2.3.1.21
   CoA + gamma-linolenoylcarnitine <-> gamma-linolenoyl-CoA + L-carnitine  (cytosol)
   Genes: CPT1A or CPT1C or CPT1B

47. HMR_2752, EC 2.3.1.21
   CoA + eicosatrienoylcarnitine <-> dihomo-gamma-linolenoyl-CoA + L-carnitine  (cytosol)
   Genes: CPT1A or CPT1C or CPT1B

48. HMR_2755, EC 2.3.1.21
   arachidonyl-carnitine + CoA <-> arachidonyl-CoA + L-carnitine  (cytosol)
   Genes: CPT1A or CPT1C or CPT1B
   Evidence: PMID 1735445, 1988962, 2355017, 6361812, 7892212

49. HMR_2759, EC 2.3.1.21
   (7Z,10Z,13Z,16Z)-docosatetraenoyl-CoA + L-carnitine <-> CoA + ocosatetraenoylcarnitine  (cytosol)
   Genes: CPT1A or CPT1C or CPT1B

50. HMR_2762, EC 2.3.1.21
   (4Z,7Z,10Z,13Z,16Z)-docosapentaenoyl-CoA + L-carnitine <-> (4Z,7Z,10Z,13Z,16Z)-docosapentaenoylcarnitine + CoA  (cytosol)
   Genes: CPT1A or CPT1C or CPT1B

51. Carnitine O-Palmitoyltransferase, EC 2.3.1.21
   (11Z,14Z)-eicosadienoyl-CoA + L-carnitine <-> CoA + eicosadienoylcarnitine  (cytosol)
   Genes: CPT1A or CPT1C or CPT1B

52. Carnitine O-Palmitoyltransferase, EC 2.3.1.21
   (13Z,16Z)-docosadienoyl-CoA + L-carnitine <-> (13Z,16Z)-docosadienoylcarnitine + CoA + H+  (cytosol)
   Genes: CPT1A or CPT1C or CPT1B

53. Carnitine O-Palmitoyltransferase, EC 2.3.1.21
   10,13,16-docosatrienoyl-CoA + L-carnitine <-> 10,13,16-docosatrienoylcarnitine + CoA  (cytosol)
   Genes: CPT1A or CPT1C or CPT1B

54. HMR_2877, EC 2.3.1.21
   12,15,18,21-tetracosatetraenoyl-CoA + L-carnitine <-> 12,15,18,21-tetracosatetraenoylcarnitine + CoA  (cytosol)
   Genes: CPT1A or CPT1C or CPT1B

55. HMR_3032, EC 2.3.1.21
   CoA + L-octanoylcarnitine <-> L-carnitine + octanoyl-CoA  (cytosol)
   Genes: CPT1A or CPT1C or CPT1B
   Evidence: PMID 1735445, 1988962, 2355017, 6361812, 7892212

Subsystem: Carnitine shuttle (cytosolic)